De Novo Triacylglycerol Biosynthesis TG(19:0/a-21:0/i-21:0) (SMP0105286, PW106327)

Organism: Rattus norvegicus
Category: Metabolic

Description:
A triglyceride (TG, triacylglycerol, TAG, or triacylglyceride) is an ester derived from glycerol and three fatty acids. Triglycerides are the main constituents of body fat in humans and other animals, as well as vegetable fat. They are also present in the blood to enable the bidirectional transference of adipose fat and blood glucose from the liver, and are a major component of human skin oils (Wikipedia). De novo biosynthesis of triglycerides is also known as the phosphatidic acid pathway, and it is mainly associated with the liver and adipose tissue. All membrane-localized enzymes are coloured dark green in the image. First, dihydroxyacetone phosphate (or glycerone phosphate) from glycolysis is used by the cytosolic enzyme glycerol-3-phosphate dehydrogenase [NAD(+)] to synthesize sn-glycerol 3-phosphate. Second, the mitochondrial outer membrane enzyme glycerol-3-phosphate acyltransferase esterifies an acyl-group to the sn-1 position of sn-glycerol 3-phosphate to form 1-acyl-sn-glycerol 3-phosphate (lysophosphatidic acid or LPA). The next three steps are localized to the endoplasmic reticulum membrane. The enzyme 1-acyl-sn-glycerol-3-phosphate acyltransferase converts LPA into phosphatidic acid (1,2-diacyl-sn-glycerol 3-phosphate) by esterifying an acyl-group to the sn-2 position of the glycerol backbone. Next, magnesium-dependent phosphatidate phosphatase catalyzes the conversion of phosphatidic acid into diacylglycerol. Last, the enzyme diacylglycerol O-acyltransferase synthesizes triacylglycerol from diacylglycerol and a fatty acyl-CoA.

Reactions:
1. NADH + Dihydroxyacetone phosphate + Hydrogen Ion => NAD + Glycerol 3-phosphate; enzyme: Glycerol-3-phosphate dehydrogenase [NAD(+)], cytoplasmic (Gpd1l)
2. Nonadecanoyl-CoA + Glycerol 3-phosphate => Coenzyme A + LPA(19:0/0:0); enzyme: Glycerol-3-phosphate acyltransferase 2, mitochondrial (Gpat2)
3. Transport: LPA(19:0/0:0) [Mitochondrial Outer Membrane] => LPA(19:0/0:0) [Endoplasmic Reticulum Membrane]
4. Anteisoheneicosanoyl-CoA + LPA(19:0/0:0) => Coenzyme A + PA(19:0/a-21:0); enzyme: 1-acylglycerol-3-phosphate O-acyltransferase 1
5. Water + PA(19:0/a-21:0) => DG(19:0/a-21:0/0:0) + Phosphate; enzyme: Lipin 2
6. DG(19:0/a-21:0/0:0) + Isoheneicosanoyl-CoA => Coenzyme A + TG(19:0/a-21:0/i-21:0); enzyme: Diacylglycerol O-acyltransferase (Dgat1)

Linked pathways:
Glycolysis via Dihydroxyacetone phosphate

Proteins:
Glycerol-3-phosphate dehydrogenase [NAD(+)] (Gpd1l, D3ZAP9); Glycerol-3-phosphate acyltransferase 2, mitochondrial (Gpat2, D3ZI76); 1-acylglycerol-3-phosphate O-acyltransferase 1; Lipin 2; Diacylglycerol O-acyltransferase 1 (Dgat1, Q9ERM3)

Metabolites:
Anteisoheneicosanoyl-CoA; Coenzyme A; DG(19:0/a-21:0/0:0); Dihydroxyacetone phosphate; Glycerol 3-phosphate; Hydrogen Ion; Isoheneicosanoyl-CoA; LPA(19:0/0:0); NAD; NADH; Nonadecanoyl-CoA; PA(19:0/a-21:0); Phosphate; TG(19:0/a-21:0/i-21:0); Water